Path2Models BMID000000141486: Tetracycline biosynthesis
Organism: Methanothermobacter marburgensis (strain DSM 2133 / 14651 / NBRC 100331 / OCM 82 / Marburg)
1 reaction and 1 gene.
The model assigns no subsystems; reactions are grouped by the KEGG pathway of their KEGG reaction, so a group may be only a fragment of its pathway. Arrows are two-way because the pipeline did not curate directions.

- H(+) + malonyl-CoA(5-) + ADP + phosphate ⇌ acetyl-CoA(4-) + ATP + bicarbonate in the intracellular. Acetyl-CoA:carbon-dioxide ligase (ADP-forming) (EC 6.4.1.2), encoded by MTBMA_RS02405 [MTBMA_c04880].